Pathway: Biosynthesis of secondary metabolites - Xylella taiwanensis (part 2 of 2)
KEGG pathway xtw01110
Organism: Xylella taiwanensis (Prokaryotes > Bacteria > other Gammaproteobacteria > Xylella)
Genes are placed on KEGG's reference pathway by orthology. The organism may not use every step.

## Further reactions
- L-Arogenate <=> L-Phenylalanine. L-Arogenate <=> L-Phenylalanine + H2O + CO2 (R00691, EC 4.2.1.51). Catalysed by chorismate mutase / prephenate dehydratase: AB672_07580.
- O-Acetyl-L-serine + Hydrogen sulfide <=> L-Cysteine. O-Acetyl-L-serine + Hydrogen sulfide <=> L-Cysteine + Acetate (R00897, EC 2.5.1.47). Catalysed by cysteine synthase: AB672_00545, AB672_11360.
- L-Glutamate + L-Cysteine => gamma-L-Glutamyl-L-cysteine. ATP + L-Glutamate + L-Cysteine <=> ADP + Orthophosphate + gamma-L-Glutamyl-L-cysteine (R00894, EC 6.3.2.2). Catalysed by glutamate---cysteine ligase: AB672_08330.
- trans,trans-Farnesyl diphosphate <=> di-trans,poly-cis-Undecaprenyl diphosphate. trans,trans-Farnesyl diphosphate + 8 Isopentenyl diphosphate <=> di-trans,poly-cis-Undecaprenyl diphosphate + 8 Diphosphate (R06447, EC 2.5.1.31). Catalysed by undecaprenyl diphosphate synthase: AB672_02110.
- trans,trans-Farnesyl diphosphate <=> all-trans-Octaprenyl diphosphate. trans,trans-Farnesyl diphosphate + 5 Isopentenyl diphosphate <=> all-trans-Octaprenyl diphosphate + 5 Diphosphate (R09248, EC 2.5.1.90). Catalysed by octaprenyl-diphosphate synthase: AB672_08500.
- Acyl-carrier protein + Malonyl-CoA <=> Malonyl-[acyl-carrier protein]. Malonyl-CoA + Acyl-carrier protein <=> CoA + Malonyl-[acyl-carrier protein] (R01626, EC 2.3.1.39). Catalysed by [acyl-carrier-protein] S-malonyltransferase: AB672_04060.
- Acetyl-CoA <=> Malonyl-CoA. ATP + Acetyl-CoA + HCO3- <=> ADP + Orthophosphate + Malonyl-CoA (R00742, EC 6.4.1.2). Catalysed by acetyl-CoA carboxylase, biotin carboxylase subunit: AB672_00190; acetyl-CoA carboxylase carboxyl transferase subunit alpha: AB672_00920; acetyl-CoA carboxylase carboxyl transferase subunit beta: AB672_08145; acetyl-CoA carboxylase biotin carboxyl carrier protein: AB672_00185.
- Acetate <=> Acetyl-CoA. ATP + Acetate + CoA <=> AMP + Diphosphate + Acetyl-CoA (R00235, EC 6.2.1.1). Catalysed by acetyl-CoA synthetase: AB672_07440.
- cis-beta-D-Glucosyl-2-hydroxycinnamate <=> cis-2-Hydroxycinnamate. cis-beta-D-Glucosyl-2-hydroxycinnamate + H2O <=> cis-2-Hydroxycinnamate + D-Glucose (R04998, EC 3.2.1.21). Catalysed by beta-glucosidase: AB672_09330, AB672_11290.
- Malonyl-CoA <=> Dodecanoyl-[acyl-carrier protein]. Malonyl-CoA + Acetyl-CoA <=> Dodecanoyl-[acyl-carrier protein] (R11671). Catalysed by 3-oxoacyl-[acyl-carrier protein] reductase: fabG (AB672_00790), AB672_01440, fabG (AB672_04065); [acyl-carrier-protein] S-malonyltransferase: AB672_04060.
- Pyruvate <=> Phosphoenolpyruvate. ATP + Pyruvate + H2O <=> AMP + Phosphoenolpyruvate + Orthophosphate (R00199, EC 2.7.9.2). Catalysed by pyruvate, water dikinase: AB672_03400.
- Pyruvate <=> Phosphoenolpyruvate. ATP + Pyruvate <=> ADP + Phosphoenolpyruvate (R00200, EC 2.7.1.40). Catalysed by pyruvate kinase: AB672_11380.
- Pyruvate <=> Acetyl-CoA. Pyruvate + CoA + NAD+ <=> Acetyl-CoA + CO2 + NADH + H+ (R00209, EC 1.2.1.104). Catalysed by pyruvate dehydrogenase E1 component: aceE (AB672_04055); dihydrolipoyl dehydrogenase: AB672_07745, AB672_11180; pyruvate dehydrogenase E2 component (dihydrolipoyllysine-residue acetyltransferase): AB672_11175.
- Sinapyl alcohol <=> Syringyl lignin (R03919, EC 1.11.1.21). Catalysed by catalase-peroxidase: AB672_07340.
- L-Tyrosine <=> 3-(4-Hydroxyphenyl)pyruvate. L-Tyrosine + 2-Oxoglutarate <=> 3-(4-Hydroxyphenyl)pyruvate + L-Glutamate (R00734, EC 2.6.1.57, 2.6.1.9). Catalysed by histidinol-phosphate aminotransferase: AB672_07270; aromatic-amino-acid transaminase: AB672_00140.
- Coniferyl alcohol <=> Guaiacyl lignin (R02596, EC 1.11.1.21). Catalysed by catalase-peroxidase: AB672_07340.
- 4-Coumaryl alcohol <=> p-Hydroxyphenyl lignin (R04007, EC 1.11.1.21). Catalysed by catalase-peroxidase: AB672_07340.
- Dimethylallyl diphosphate <=> tRNA containing 6-isopentenyladenosine. Dimethylallyl diphosphate + tRNA adenine <=> Diphosphate + tRNA containing 6-isopentenyladenosine (R01122, EC 2.5.1.75). Catalysed by tRNA dimethylallyltransferase: AB672_00375.
- Dimethylallyl diphosphate <=> 1-Hydroxy-2-methyl-2-butenyl 4-diphosphate. Dimethylallyl diphosphate + 2 Oxidized ferredoxin + H2O <=> 1-Hydroxy-2-methyl-2-butenyl 4-diphosphate + 2 Reduced ferredoxin + 2 H+ (R08210, EC 1.17.7.4). Catalysed by 4-hydroxy-3-methylbut-2-en-1-yl diphosphate reductase: ispH.
- Menaquinone <=> Menaquinol. Menaquinone + H+ + NADH <=> Menaquinol + NAD+ (R02964, EC 1.6.5.2). Catalysed by NAD(P)H dehydrogenase (quinone): AB672_02360, AB672_02735; NAD(P)H dehydrogenase (quinone): AB672_01120.
- Phylloquinol <=> Phylloquinone. Phylloquinone + NADH + H+ <=> Phylloquinol + NAD+ (R03816, EC 1.6.5.2). Catalysed by NAD(P)H dehydrogenase (quinone): AB672_02360, AB672_02735; NAD(P)H dehydrogenase (quinone): AB672_01120.
- L-Valine <=> 3-Methyl-2-oxobutanoic acid. L-Valine + Pyruvate <=> 3-Methyl-2-oxobutanoic acid + L-Alanine (R01215, EC 2.6.1.66). Catalysed by alanine-synthesizing transaminase: AB672_04525.
- 2-Oxoglutarate <=> Succinyl-CoA. 2-Oxoglutarate + CoA + NAD+ <=> Succinyl-CoA + CO2 + NADH + H+ (R08549, EC 1.2.1.105). Catalysed by 2-oxoglutarate dehydrogenase E1 component: sucA (AB672_07730); dihydrolipoyl dehydrogenase: AB672_07745, AB672_11180; 2-oxoglutarate dehydrogenase E2 component (dihydrolipoamide succinyltransferase): AB672_07735.
- L-Glutamate <=> 2-Oxoglutarate. 2 L-Glutamate + NADP+ <=> L-Glutamine + 2-Oxoglutarate + NADPH + H+ (R00114, EC 1.4.1.13). Catalysed by glutamate synthase (NADPH) large chain: gltB (AB672_10765); glutamate synthase (NADPH) small chain: AB672_10760.
- L-Glutamate <=> L-Glutamyl 5-phosphate. ATP + L-Glutamate <=> ADP + L-Glutamyl 5-phosphate (R00239, EC 2.7.2.11). Catalysed by glutamate 5-kinase: AB672_01715.
- L-Glutamate <=> N-Acetyl-L-glutamate. Acetyl-CoA + L-Glutamate <=> CoA + N-Acetyl-L-glutamate (R00259, EC 2.3.1.1). Catalysed by bifunctional N-acetylglutamate synthase/kinase: AB672_01695.
- N-Acetyl-L-glutamate <=> N-Acetyl-L-glutamate 5-phosphate. ATP + N-Acetyl-L-glutamate <=> ADP + N-Acetyl-L-glutamate 5-phosphate (R02649, EC 2.7.2.8). Catalysed by bifunctional N-acetylglutamate synthase/kinase: AB672_01695.
- Uroporphyrinogen I <=> Coproporphyrinogen I. Uroporphyrinogen I <=> Coproporphyrinogen I + 4 CO2 (R04972, EC 4.1.1.37). Catalysed by uroporphyrinogen decarboxylase: hemE.
- Heme <=> Heme O. Heme + H2O + trans,trans-Farnesyl diphosphate <=> Heme O + Diphosphate (R07411, EC 2.5.1.141). Catalysed by heme o synthase: AB672_03965.
- Heme O <=> Heme A. Heme O + H2O + 2 Acceptor <=> Heme A + 2 Reduced acceptor (R07412, EC 1.17.99.9). Catalysed by heme a synthase: AB672_03960.
- 3-Phospho-D-glycerate <=> 3-Phosphonooxypyruvate. 3-Phospho-D-glycerate + NAD+ <=> 3-Phosphonooxypyruvate + NADH + H+ (R01513, EC 1.1.1.95). Catalysed by D-3-phosphoglycerate dehydrogenase / 2-oxoglutarate reductase: AB672_07190.
- O-Phospho-L-serine <=> 3-Phosphonooxypyruvate. O-Phospho-L-serine + 2-Oxoglutarate <=> 3-Phosphonooxypyruvate + L-Glutamate (R04173, EC 2.6.1.52). Catalysed by phosphoserine aminotransferase: AB672_07585.
- L-Serine <=> L-Cysteine. L-Serine + Hydrogen sulfide <=> L-Cysteine + H2O (R00891, EC 4.2.1.22). Catalysed by cystathionine beta-synthase: AB672_08875.
- L-Serine <=> L-Cystathionine. L-Serine + L-Homocysteine <=> L-Cystathionine + H2O (R01290, EC 4.2.1.22). Catalysed by cystathionine beta-synthase: AB672_08875.
- 2-(2'-Methylthio)ethylmalic acid <=> 3-(2'-Methylthio)ethylmalic acid (R08620, EC 4.2.1.170). Catalysed by 3-isopropylmalate/(R)-2-methylmalate dehydratase large subunit: AB672_04625.
- 2-Oxo-5-methylthiopentanoic acid <=> Homomethionine. 2-Oxo-5-methylthiopentanoic acid + L-Amino acid <=> Homomethionine + 2-Oxo acid (R08622, EC 2.6.1.-). Catalysed by branched-chain amino acid aminotransferase: AB672_05220.
- L-Homocysteine <=> L-Methionine. 5-Methyltetrahydropteroyltri-L-glutamate + L-Homocysteine <=> Tetrahydropteroyltri-L-glutamate + L-Methionine (R04405, EC 2.1.1.14). Catalysed by 5-methyltetrahydropteroyltriglutamate--homocysteine methyltransferase: AB672_07510.
- 2-Phospho-D-glycerate <=> Phosphoenolpyruvate. 2-Phospho-D-glycerate <=> Phosphoenolpyruvate + H2O (R00658, EC 4.2.1.11). Catalysed by enolase 1/2/3: eno (AB672_03520).
- 2-Phospho-D-glycerate <=> 3-Phospho-D-glycerate (R01518, EC 5.4.2.11). Catalysed by 2,3-bisphosphoglycerate-dependent phosphoglycerate mutase: gpmA (AB672_06240).
- Ammonia <=> L-Glutamine. L-Glutamine + H2O <=> L-Glutamate + Ammonia (R00256, EC 6.3.5.5). Catalysed by carbamoyl-phosphate synthase large subunit: carB; carbamoyl-phosphate synthase small subunit: AB672_02570.
- L-Proline <=> (S)-1-Pyrroline-5-carboxylate. L-Proline + NAD+ <=> (S)-1-Pyrroline-5-carboxylate + NADH + H+ (R01248, EC 1.5.1.2). Catalysed by pyrroline-5-carboxylate reductase: AB672_10770.
- L-Proline <=> (S)-1-Pyrroline-5-carboxylate. L-Proline + NADP+ <=> (S)-1-Pyrroline-5-carboxylate + NADPH + H+ (R01251, EC 1.5.1.2). Catalysed by pyrroline-5-carboxylate reductase: AB672_10770.
- ATP + Glycerol <=> ADP + sn-Glycerol 3-phosphate (R00847, EC 2.7.1.30). Catalysed by glycerol kinase: glpK (AB672_07495).
- CDP-diacylglycerol <=> Phosphatidylserine. CDP-diacylglycerol + L-Serine <=> CMP + Phosphatidylserine (R01800, EC 2.7.8.8). Catalysed by CDP-diacylglycerol---serine O-phosphatidyltransferase: AB672_09305.
- Phosphatidylserine <=> Phosphatidylethanolamine. Phosphatidylserine <=> Phosphatidylethanolamine + CO2 (R02055, EC 4.1.1.65). Catalysed by phosphatidylserine decarboxylase: AB672_04005.
- Phosphatidate <=> CDP-diacylglycerol. CTP + Phosphatidate <=> Diphosphate + CDP-diacylglycerol (R01799, EC 2.7.7.41). Catalysed by phosphatidate cytidylyltransferase: AB672_02105.
- 1,2-Diacyl-sn-glycerol <=> Phosphatidate. ATP + 1,2-Diacyl-sn-glycerol <=> ADP + Phosphatidate (R02240, EC 2.7.1.107). Catalysed by diacylglycerol kinase (ATP): AB672_04795.
- ADP <=> ATP. ATP + NDP <=> ADP + Nucleoside triphosphate (R00331, EC 2.7.4.6). Catalysed by nucleoside-diphosphate kinase: AB672_09245.
- L-Glutamate 5-semialdehyde <=> L-Glutamyl 5-phosphate. L-Glutamate 5-semialdehyde + Orthophosphate + NADP+ <=> L-Glutamyl 5-phosphate + NADPH + H+ (R03313, EC 1.2.1.41). Catalysed by glutamate-5-semialdehyde dehydrogenase: AB672_01720.
- N-Acetyl-L-glutamate 5-semialdehyde <=> N-Acetyl-L-glutamate 5-phosphate. N-Acetyl-L-glutamate 5-semialdehyde + Orthophosphate + NADP+ <=> N-Acetyl-L-glutamate 5-phosphate + NADPH + H+ (R03443, EC 1.2.1.38). Catalysed by N-acetyl-gamma-glutamyl-phosphate reductase: AB672_01705.
- S-Adenosylmethioninamine + Putrescine <=> Spermidine. S-Adenosylmethioninamine + Putrescine <=> 5'-Methylthioadenosine + Spermidine (R01920, EC 2.5.1.16). Catalysed by spermidine synthase: AB672_00625.
- sn-Glycerol 3-phosphate <=> Glycerone phosphate. sn-Glycerol 3-phosphate + NAD+ <=> Glycerone phosphate + NADH + H+ (R00842, EC 1.1.1.94). Catalysed by glycerol-3-phosphate dehydrogenase (NAD(P)+): AB672_05840.
- sn-Glycerol 3-phosphate <=> Glycerone phosphate. sn-Glycerol 3-phosphate + NADP+ <=> Glycerone phosphate + NADPH + H+ (R00844, EC 1.1.1.94). Catalysed by glycerol-3-phosphate dehydrogenase (NAD(P)+): AB672_05840.
- sn-Glycerol 3-phosphate <=> Glycerone phosphate. sn-Glycerol 3-phosphate + FAD <=> Glycerone phosphate + FADH2 (R00848, EC 1.1.5.3). Catalysed by glycerol-3-phosphate dehydrogenase: AB672_07485.
- sn-Glycerol 3-phosphate <=> 1-Acyl-sn-glycerol 3-phosphate. sn-Glycerol 3-phosphate + Acyl-CoA <=> 1-Acyl-sn-glycerol 3-phosphate + CoA (R00851, EC 2.3.1.15). Catalysed by glycerol-3-phosphate O-acyltransferase: AB672_02030.
- D-Ribulose 5-phosphate <=> D-Xylulose 5-phosphate (R01529, EC 5.1.3.1). Catalysed by ribulose-phosphate 3-epimerase: AB672_00940.
- 2-Polyprenyl-6-methoxyphenol <=> 2-Polyprenyl-6-methoxy-1,4-benzoquinone. 2-Polyprenyl-6-methoxyphenol + Oxygen <=> 2-Polyprenyl-6-methoxy-1,4-benzoquinone + H2O (R08773, EC 1.14.13.-). Catalysed by 2-octaprenyl-6-methoxyphenol hydroxylase: AB672_11330.
- 2-Polyprenyl-6-methoxy-1,4-benzoquinone <=> 2-Polyprenyl-3-methyl-6-methoxy-1,4-benzoquinone. 2-Polyprenyl-6-methoxy-1,4-benzoquinone + S-Adenosyl-L-methionine <=> 2-Polyprenyl-3-methyl-6-methoxy-1,4-benzoquinone + S-Adenosyl-L-homocysteine (R08774). Catalysed by demethylmenaquinone methyltransferase / 2-methoxy-6-polyprenyl-1,4-benzoquinol methylase: AB672_08040.
- 2-Polyprenyl-3-methyl-6-methoxy-1,4-benzoquinone <=> 2-Polyprenyl-3-methyl-5-hydroxy-6-methoxy-1,4-benzoquinone. 2-Polyprenyl-3-methyl-6-methoxy-1,4-benzoquinone + Reduced acceptor + Oxygen <=> 2-Polyprenyl-3-methyl-5-hydroxy-6-methoxy-1,4-benzoquinone + Acceptor + H2O (R08775, EC 1.14.13.-). Catalysed by 3-demethoxyubiquinol 3-hydroxylase: AB672_11335; 3-demethoxyubiquinol 3-hydroxylase: AB672_07785.
- D-Fructose 6-phosphate <=> D-Fructose 1,6-bisphosphate. ATP + D-Fructose 6-phosphate <=> ADP + D-Fructose 1,6-bisphosphate (R00756, EC 2.7.1.11). Catalysed by ATP-dependent phosphofructokinase / diphosphate-dependent phosphofructokinase: AB672_01280.
- D-Fructose 1,6-bisphosphate <=> Glycerone phosphate + D-Glyceraldehyde 3-phosphate (R01068, EC 4.1.2.13). Catalysed by fructose-bisphosphate aldolase, class I: AB672_11370.
- D-Glyceraldehyde 3-phosphate <=> Glycerone phosphate (R01015, EC 5.3.1.1). Catalysed by triosephosphate isomerase (TIM): AB672_01445.
- D-Glyceraldehyde 3-phosphate <=> 3-Phospho-D-glyceroyl phosphate. D-Glyceraldehyde 3-phosphate + Orthophosphate + NAD+ <=> 3-Phospho-D-glyceroyl phosphate + NADH + H+ (R01061, EC 1.2.1.12). Catalysed by glyceraldehyde 3-phosphate dehydrogenase (phosphorylating): AB672_09250.
- D-Glyceraldehyde 3-phosphate + D-Fructose 6-phosphate <=> D-Erythrose 4-phosphate + D-Xylulose 5-phosphate. D-Fructose 6-phosphate + D-Glyceraldehyde 3-phosphate <=> D-Erythrose 4-phosphate + D-Xylulose 5-phosphate (R01067, EC 2.2.1.1). Catalysed by transketolase: AB672_06525.
- D-Glyceraldehyde 3-phosphate + Sedoheptulose 7-phosphate <=> D-Xylulose 5-phosphate + D-Ribose 5-phosphate. Sedoheptulose 7-phosphate + D-Glyceraldehyde 3-phosphate <=> D-Ribose 5-phosphate + D-Xylulose 5-phosphate (R01641, EC 2.2.1.1). Catalysed by transketolase: AB672_06525.
- D-Ribose 5-phosphate <=> 5-Phospho-alpha-D-ribose 1-diphosphate. ATP + D-Ribose 5-phosphate <=> AMP + 5-Phospho-alpha-D-ribose 1-diphosphate (R01049, EC 2.7.6.1). Catalysed by ribose-phosphate pyrophosphokinase: AB672_10465.
- D-Ribose 5-phosphate <=> D-Ribulose 5-phosphate (R01056, EC 5.3.1.6). Catalysed by ribose 5-phosphate isomerase A: AB672_05150.
- D-Fructose 6-phosphate <=> D-Fructose 1,6-bisphosphate. Diphosphate + D-Fructose 6-phosphate <=> Orthophosphate + D-Fructose 1,6-bisphosphate (R00764, EC 2.7.1.90). Catalysed by ATP-dependent phosphofructokinase / diphosphate-dependent phosphofructokinase: AB672_01280.
- 2-Oxoadipate <=> Glutaryl-CoA. 2-Oxoadipate + CoA + NAD+ <=> Glutaryl-CoA + CO2 + NADH + H+ (R01933, EC 1.2.1.-). Catalysed by dihydrolipoyl dehydrogenase: AB672_07745, AB672_11180; 2-oxoglutarate dehydrogenase E2 component (dihydrolipoamide succinyltransferase): AB672_07735.
- Indole <=> L-Tryptophan. L-Serine + Indole <=> L-Tryptophan + H2O (R00674, EC 4.2.1.20). Catalysed by tryptophan synthase alpha chain: AB672_08580; tryptophan synthase beta chain: AB672_08585.
- S-Adenosyl-L-methionine <=> S-Adenosylmethioninamine. S-Adenosyl-L-methionine + H+ <=> S-Adenosylmethioninamine + CO2 (R00178, EC 4.1.1.50). Catalysed by S-adenosylmethionine decarboxylase: AB672_07780.
- L-Arginine <=> Agmatine. L-Arginine <=> Agmatine + CO2 (R00566, EC 4.1.1.19). Catalysed by arginine decarboxylase: AB672_00630.
- Prephenate <=> 3-(4-Hydroxyphenyl)pyruvate. Prephenate + NAD+ <=> 3-(4-Hydroxyphenyl)pyruvate + CO2 + NADH + H+ (R01728, EC 1.3.1.12). Catalysed by prephenate dehydrogenase: AB672_04785.
- Isocitrate <=> 2-Oxoglutarate. Isocitrate + NAD+ <=> 2-Oxoglutarate + CO2 + NADH + H+ (R00709, EC 1.1.1.41). Catalysed by isocitrate dehydrogenase (NAD+): AB672_10250.
- Isocitrate <=> Oxalosuccinate. Isocitrate + NADP+ <=> Oxalosuccinate + NADPH + H+ (R01899, EC 1.1.1.42). Catalysed by isocitrate dehydrogenase: AB672_10715.
- Oxalosuccinate <=> 2-Oxoglutarate. Oxalosuccinate <=> 2-Oxoglutarate + CO2 (R00268, EC 1.1.1.42). Catalysed by isocitrate dehydrogenase: AB672_10715.
- (S)-Malate <=> Oxaloacetate. (S)-Malate + Quinone <=> Oxaloacetate + Hydroquinone (R00361, EC 1.1.5.4). Catalysed by malate dehydrogenase (quinone): AB672_09875.
- (S)-Malate <=> Fumarate. (S)-Malate <=> Fumarate + H2O (R01082, EC 4.2.1.2). Catalysed by fumarate hydratase, class I: AB672_06495; fumarate hydratase, class II: AB672_07710.
- D-Glucose 1-phosphate <=> alpha-D-Glucose 6-phosphate (R00959, EC 5.4.2.2). Catalysed by phosphomannomutase / phosphoglucomutase: AB672_00665, AB672_01195.
- alpha-D-Glucose 6-phosphate <=> beta-D-Glucose 6-phosphate (R02739, EC 5.1.3.15, 5.3.1.9). Catalysed by glucose-6-phosphate 1-epimerase: AB672_07505; glucose-6-phosphate isomerase: AB672_01070.
- beta-D-Glucose 6-phosphate <=> D-Glucono-1,5-lactone 6-phosphate. beta-D-Glucose 6-phosphate + NADP+ <=> D-Glucono-1,5-lactone 6-phosphate + NADPH + H+ (R02736, EC 1.1.1.363, 1.1.1.49). Catalysed by glucose-6-phosphate 1-dehydrogenase: AB672_02245.
- D-Glucono-1,5-lactone 6-phosphate <=> 6-Phospho-D-gluconate. D-Glucono-1,5-lactone 6-phosphate + H2O <=> 6-Phospho-D-gluconate (R02035, EC 3.1.1.31). Catalysed by 6-phosphogluconolactonase: AB672_02235.
- beta-D-Glucose 6-phosphate <=> D-Glucono-1,5-lactone 6-phosphate. beta-D-Glucose 6-phosphate + NAD+ <=> D-Glucono-1,5-lactone 6-phosphate + NADH + H+ (R10907, EC 1.1.1.363). Catalysed by glucose-6-phosphate 1-dehydrogenase: AB672_02245.
- alpha-D-Glucose 6-phosphate <=> beta-D-Fructose 6-phosphate (R02740, EC 5.3.1.9). Catalysed by glucose-6-phosphate isomerase: AB672_01070.
- alpha-D-Glucose 6-phosphate <=> D-Fructose 6-phosphate (R13199, EC 5.3.1.9). Catalysed by glucose-6-phosphate isomerase: AB672_01070.
- D-Glucose 1-phosphate <=> D-Glucose 6-phosphate (R08639, EC 5.4.2.2). Catalysed by phosphomannomutase / phosphoglucomutase: AB672_00665, AB672_01195.
- D-Glucose 6-phosphate <=> D-Glucose. ATP + D-Glucose <=> ADP + D-Glucose 6-phosphate (R00299, EC 2.7.1.2). Catalysed by glucokinase: AB672_02240, AB672_08190.
- D-Glucono-1,5-lactone <=> D-Gluconic acid. D-Glucono-1,5-lactone + H2O <=> D-Gluconic acid (R01519, EC 3.1.1.17). Catalysed by gluconolactonase: AB672_03545.
- D-Glucose 6-phosphate <=> D-Fructose 6-phosphate (R00771, EC 5.3.1.9). Catalysed by glucose-6-phosphate isomerase: AB672_01070.
- 1D-myo-Inositol 3-phosphate <=> myo-Inositol. 1D-myo-Inositol 3-phosphate + H2O <=> myo-Inositol + Orthophosphate (R01187, EC 3.1.3.25). Catalysed by myo-inositol-1(or 4)-monophosphatase: AB672_04115.
- L-Homoserine <=> O-Succinyl-L-homoserine. Succinyl-CoA + L-Homoserine <=> CoA + O-Succinyl-L-homoserine (R01777, EC 2.3.1.46). Catalysed by homoserine O-acetyltransferase/O-succinyltransferase: AB672_04155, AB672_11205.
- O-Succinyl-L-homoserine <=> Succinate + L-Cystathionine. O-Succinyl-L-homoserine + L-Cysteine <=> L-Cystathionine + Succinate (R03260, EC 2.5.1.48). Catalysed by cystathionine gamma-synthase: AB672_11200.
- Succinate <=> Succinyl-CoA. ATP + Succinate + CoA <=> ADP + Orthophosphate + Succinyl-CoA (R00405, EC 6.2.1.5). Catalysed by succinyl-CoA synthetase beta subunit: sucC (AB672_11800).
- Succinate <=> Fumarate. Quinone + Succinate <=> Hydroquinone + Fumarate (R02164, EC 1.3.5.1). Catalysed by succinate dehydrogenase flavoprotein subunit: AB672_02270; succinate dehydrogenase iron-sulfur subunit: AB672_02275; succinate dehydrogenase membrane anchor subunit: AB672_02265.
- Fe-coproporphyrin III <=> Coproporphyrin III. Fe-coproporphyrin III + 2 H+ <=> Coproporphyrin III + Fe2+ (R11329, EC 4.99.1.9). Catalysed by protoporphyrin/coproporphyrin ferrochelatase: AB672_09025.
- Aminofructose 6-phosphate <=> Iminoerythrose 4-phosphate. Aminofructose 6-phosphate + D-Ribose 5-phosphate <=> Iminoerythrose 4-phosphate + Sedoheptulose 7-phosphate (R06590, EC 2.2.1.1). Catalysed by transketolase: AB672_06525.
- AMP <=> ADP. ATP + AMP <=> 2 ADP (R00127, EC 2.7.4.3). Catalysed by adenylate kinase: AB672_01285.
- IMP <=> 1-(5'-Phosphoribosyl)-5-formamido-4-imidazolecarboxamide. IMP + H2O <=> 1-(5'-Phosphoribosyl)-5-formamido-4-imidazolecarboxamide (R01127, EC 3.5.4.10). Catalysed by phosphoribosylaminoimidazolecarboxamide formyltransferase / IMP cyclohydrolase: purH (AB672_06690).
- IMP <=> Xanthosine 5'-phosphate. IMP + NAD+ + H2O <=> Xanthosine 5'-phosphate + NADH + H+ (R01130, EC 1.1.1.205). Catalysed by IMP dehydrogenase: AB672_04315.
- Xanthosine 5'-phosphate <=> Xanthine. Xanthosine 5'-phosphate + Diphosphate <=> Xanthine + 5-Phospho-alpha-D-ribose 1-diphosphate (R02142, EC 2.4.2.8). Catalysed by hypoxanthine phosphoribosyltransferase: AB672_04715.
- Xanthosine 5'-phosphate <=> Xanthosine. Xanthosine 5'-phosphate + H2O <=> Xanthosine + Orthophosphate (R02719, EC 3.1.3.5). Catalysed by 5'-nucleotidase: AB672_05090; 5'/3'-nucleotidase: AB672_11225.
- L-Asparagine <=> L-Aspartate. L-Asparagine + H2O <=> L-Aspartate + Ammonia (R00485, EC 3.5.1.1). Catalysed by L-asparaginase: AB672_02355.
- Sulfate <=> Adenylyl sulfate. ATP + Sulfate <=> Diphosphate + Adenylyl sulfate (R00529, EC 2.7.7.4). Catalysed by bifunctional enzyme CysN/CysC: AB672_07975; sulfate adenylyltransferase subunit 2: AB672_07980.
- L-Asparagine <=> L-Aspartate. ATP + L-Aspartate + L-Glutamine + H2O <=> AMP + Diphosphate + L-Asparagine + L-Glutamate (R00578, EC 6.3.5.4). Catalysed by asparagine synthase (glutamine-hydrolysing): asnB (AB672_00495).
- N-Acetylornithine <=> L-Ornithine. N-Acetylornithine + H2O <=> Acetate + L-Ornithine (R00669, EC 3.5.1.16). Catalysed by acetylornithine deacetylase: AB672_01690.
- Ethanol <=> Acetaldehyde. Ethanol + NADP+ <=> Acetaldehyde + NADPH + H+ (R00746, EC 1.1.1.2). Catalysed by alcohol dehydrogenase (NADP+): AB672_02745, AB672_04575.
- 5-Phosphoribosylamine <=> 5-Phospho-alpha-D-ribose 1-diphosphate. 5-Phosphoribosylamine + Diphosphate + L-Glutamate <=> L-Glutamine + 5-Phospho-alpha-D-ribose 1-diphosphate + H2O (R01072, EC 2.4.2.14). Catalysed by amidophosphoribosyltransferase: AB672_06580.
- L-Leucine <=> 4-Methyl-2-oxopentanoate. L-Leucine + 2-Oxoglutarate <=> 4-Methyl-2-oxopentanoate + L-Glutamate (R01090, EC 2.6.1.42). Catalysed by branched-chain amino acid aminotransferase: AB672_05220.
- Butanoyl-CoA <=> Crotonoyl-CoA. Butanoyl-CoA + NAD+ <=> Crotonoyl-CoA + NADH + H+ (R01171, EC 1.3.1.44). Catalysed by enoyl-[acyl-carrier protein] reductase / trans-2-enoyl-CoA reductase (NAD+): AB672_06030.
- beta-D-Glucose <=> beta-D-Glucose 6-phosphate. ATP + beta-D-Glucose <=> ADP + beta-D-Glucose 6-phosphate (R01600, EC 2.7.1.2). Catalysed by glucokinase: AB672_02240, AB672_08190.
- alpha-D-Glucose <=> alpha-D-Glucose 6-phosphate. ATP + alpha-D-Glucose <=> ADP + alpha-D-Glucose 6-phosphate (R01786, EC 2.7.1.2). Catalysed by glucokinase: AB672_02240, AB672_08190.
- N-Acetylornithine <=> N-Acetyl-L-glutamate 5-semialdehyde. N-Acetylornithine + 2-Oxoglutarate <=> N-Acetyl-L-glutamate 5-semialdehyde + L-Glutamate (R02283, EC 2.6.1.11). Catalysed by acetylornithine/N-succinyldiaminopimelate aminotransferase: AB672_08335.
- Prunasin <=> Mandelonitrile. Prunasin + H2O <=> Mandelonitrile + D-Glucose (R02558, EC 3.2.1.21). Catalysed by beta-glucosidase: AB672_09330, AB672_11290.
- Prunasin <=> Amygdalin. Prunasin + D-Glucose <=> Amygdalin + H2O (R02985, EC 3.2.1.21). Catalysed by beta-glucosidase: AB672_09330, AB672_11290.
- 5-Phosphoribosylamine <=> 5'-Phosphoribosylglycinamide. ATP + 5-Phosphoribosylamine + Glycine <=> ADP + Orthophosphate + 5'-Phosphoribosylglycinamide (R04144, EC 6.3.4.13). Catalysed by phosphoribosylamine---glycine ligase: AB672_06695.
- 5'-Phosphoribosylglycinamide <=> 5'-Phosphoribosyl-N-formylglycinamide. 10-Formyltetrahydrofolate + 5'-Phosphoribosylglycinamide <=> Tetrahydrofolate + 5'-Phosphoribosyl-N-formylglycinamide (R04325, EC 2.1.2.2). Catalysed by phosphoribosylglycinamide formyltransferase 1: AB672_08970.
- 5'-Phosphoribosyl-N-formylglycinamide <=> 2-(Formamido)-N1-(5'-phosphoribosyl)acetamidine. ATP + 5'-Phosphoribosyl-N-formylglycinamide + L-Glutamine + H2O <=> ADP + Orthophosphate + 2-(Formamido)-N1-(5'-phosphoribosyl)acetamidine + L-Glutamate (R04463, EC 6.3.5.3). Catalysed by phosphoribosylformylglycinamidine synthase: AB672_08355.
- 2-(Formamido)-N1-(5'-phosphoribosyl)acetamidine <=> Aminoimidazole ribotide. ATP + 2-(Formamido)-N1-(5'-phosphoribosyl)acetamidine <=> ADP + Orthophosphate + Aminoimidazole ribotide (R04208, EC 6.3.3.1). Catalysed by phosphoribosylformylglycinamidine cyclo-ligase: AB672_08965.
- Aminoimidazole ribotide <=> 5-Carboxyamino-1-(5-phospho-D-ribosyl)imidazole. ATP + Aminoimidazole ribotide + HCO3- <=> ADP + Orthophosphate + 5-Carboxyamino-1-(5-phospho-D-ribosyl)imidazole (R07404, EC 6.3.4.18). Catalysed by 5-(carboxyamino)imidazole ribonucleotide synthase: AB672_10605.
- 5-Carboxyamino-1-(5-phospho-D-ribosyl)imidazole <=> 1-(5-Phospho-D-ribosyl)-5-amino-4-imidazolecarboxylate (R07405, EC 5.4.99.18). Catalysed by 5-(carboxyamino)imidazole ribonucleotide mutase: AB672_10610.
- 1-(5-Phospho-D-ribosyl)-5-amino-4-imidazolecarboxylate <=> 1-(5'-Phosphoribosyl)-5-amino-4-(N-succinocarboxamide)-imidazole. ATP + 1-(5-Phospho-D-ribosyl)-5-amino-4-imidazolecarboxylate + L-Aspartate <=> ADP + Orthophosphate + 1-(5'-Phosphoribosyl)-5-amino-4-(N-succinocarboxamide)-imidazole (R04591, EC 6.3.2.6). Catalysed by phosphoribosylaminoimidazole-succinocarboxamide synthase: AB672_00930.
- 1-(5'-Phosphoribosyl)-5-amino-4-(N-succinocarboxamide)-imidazole <=> 1-(5'-Phosphoribosyl)-5-amino-4-imidazolecarboxamide. 1-(5'-Phosphoribosyl)-5-amino-4-(N-succinocarboxamide)-imidazole <=> Fumarate + 1-(5'-Phosphoribosyl)-5-amino-4-imidazolecarboxamide (R04559, EC 4.3.2.2). Catalysed by adenylosuccinate lyase: AB672_07720.
- 1-(5'-Phosphoribosyl)-5-amino-4-imidazolecarboxamide <=> 1-(5'-Phosphoribosyl)-5-formamido-4-imidazolecarboxamide. 10-Formyltetrahydrofolate + 1-(5'-Phosphoribosyl)-5-amino-4-imidazolecarboxamide <=> Tetrahydrofolate + 1-(5'-Phosphoribosyl)-5-formamido-4-imidazolecarboxamide (R04560, EC 2.1.2.3). Catalysed by phosphoribosylaminoimidazolecarboxamide formyltransferase / IMP cyclohydrolase: purH.
- 2-Octaprenyl-6-methoxy-1,4-benzoquinone <=> 2-Octaprenyl-3-methyl-6-methoxy-1,4-benzoquinone. 2-Octaprenyl-6-methoxy-1,4-benzoquinone + S-Adenosyl-L-methionine <=> 2-Octaprenyl-3-methyl-6-methoxy-1,4-benzoquinone + S-Adenosyl-L-homocysteine (R04990). Catalysed by demethylmenaquinone methyltransferase / 2-methoxy-6-polyprenyl-1,4-benzoquinol methylase: AB672_08040.
- 2-Octaprenyl-3-methyl-5-hydroxy-6-methoxy-1,4-benzoquinone <=> Ubiquinone-8. 2-Octaprenyl-3-methyl-5-hydroxy-6-methoxy-1,4-benzoquinone + S-Adenosyl-L-methionine <=> Ubiquinone-8 + S-Adenosyl-L-homocysteine (R05614, EC 2.1.1.64). Catalysed by 2-polyprenyl-6-hydroxyphenyl methylase / 3-demethylubiquinone-9 3-methyltransferase: AB672_04140.
- UDP-glucose <=> D-Glucose 1-phosphate. UTP + D-Glucose 1-phosphate <=> Diphosphate + UDP-glucose (R00289, EC 2.7.7.9). Catalysed by UTP--glucose-1-phosphate uridylyltransferase: AB672_04305.
- D-Fructose <=> D-Fructose 6-phosphate. ATP + D-Fructose <=> ADP + D-Fructose 6-phosphate (R00760, EC 2.7.1.4). Catalysed by fructokinase: AB672_07650.
- Enzyme N6-(dihydrolipoyl)lysine + NAD+ <=> Enzyme N6-(lipoyl)lysine + NADH + H+ (R07618, EC 1.8.1.4). Catalysed by dihydrolipoyl dehydrogenase: AB672_07745, AB672_11180.

## Other genes on the map
- AB672_04255: acyltransferase [K12251; EC 3.5.1.53]

## Modules complete in this genome
- Valine/isoleucine biosynthesis, pyruvate => valine / 2-oxobutanoate => isoleucine (M00019)
- Shikimate pathway, phosphoenolpyruvate + erythrose-4P => chorismate (M00022)
- Tryptophan biosynthesis, chorismate => tryptophan (M00023)
- Phenylalanine biosynthesis, chorismate => phenylpyruvate => phenylalanine (M00024)
- Histidine biosynthesis, PRPP => histidine (M00026)
- Threonine biosynthesis, aspartate => homoserine => threonine (M00018)
- Leucine biosynthesis, 2-oxoisovalerate => 2-oxoisocaproate (M00432)
- dTDP-L-Rha biosynthesis, Glc-1P => dTDP-L-Rha (M00793)
